One subsystem of EMBL GEMs Schlesneria paludicola DSM 18645, a genome-scale metabolic model of Schlesneria paludicola DSM 18645: 110 reactions and 40 genes.
The model file names no subsystems; reactions are grouped by the subsystem or pathway that their identifiers have in BiGG, VMH, KEGG or MetaCyc, so a group may be only a fragment of its pathway.

reaction | equation | compartment | EC | gene rule | PMID
1,2 diacylglycerol transport via flipping (periplasm to cytoplasm, n-C12:0) | 1,2-Diacyl-sn-glycerol (didodecanoyl, n-C12:0) [periplasm] -> 1,2-Diacyl-sn-glycerol (didodecanoyl, n-C12:0) [cytosol] | several | - | - | -
1,2 diacylglycerol transport via flipping (periplasm to cytoplasm, n-C14:0) | 1,2-Diacyl-sn-glycerol (ditetradecanoyl, n-C14:0) [periplasm] -> 1,2-Diacyl-sn-glycerol (ditetradecanoyl, n-C14:0) [cytosol] | several | - | - | -
1,2 diacylglycerol transport via flipping (periplasm to cytoplasm, n-C14:1) | 1,2-Diacyl-sn-glycerol (ditetradec-7-enoyl, n-C14:1) [periplasm] -> 1,2-Diacyl-sn-glycerol (ditetradec-7-enoyl, n-C14:1) [cytosol] | several | - | - | -
2-Acyl-sn-glycero-3-phosphoethanolamine (n-C12:0) transporter via facilitated diffusion (periplasm) | 2-Acyl-sn-glycero-3-phosphoethanolamine (n-C12:0) [periplasm] -> 2-Acyl-sn-glycero-3-phosphoethanolamine (n-C12:0) [cytosol] | several | - | - | -
2-Acyl-sn-glycero-3-phosphoethanolamine (n-C14:0) transporter via facilitated diffusion (periplasm) | 2-Acyl-sn-glycero-3-phosphoethanolamine (n-C14:0) [periplasm] -> 2-Acyl-sn-glycero-3-phosphoethanolamine (n-C14:0) [cytosol] | several | - | - | -
2-Acyl-sn-glycero-3-phosphoethanolamine (n-C14:1) transporter via facilitated diffusion (periplasm) | 2-Acyl-sn-glycero-3-phosphoethanolamine (n-C14:1) [periplasm] -> 2-Acyl-sn-glycero-3-phosphoethanolamine (n-C14:1) [cytosol] | several | - | - | -
2-Acyl-sn-glycero-3-phosphoethanolamine (n-C16:0) transporter via facilitated diffusion (periplasm) | 2-Acyl-sn-glycero-3-phosphoethanolamine (n-C16:0) [periplasm] -> 2-Acyl-sn-glycero-3-phosphoethanolamine (n-C16:0) [cytosol] | several | - | - | -
2-Acyl-sn-glycero-3-phosphoethanolamine (n-C16:1) transporter via facilitated diffusion (periplasm) | 2-Acyl-sn-glycero-3-phosphoethanolamine (n-C16:1) [periplasm] -> 2-Acyl-sn-glycero-3-phosphoethanolamine (n-C16:1) [cytosol] | several | - | - | -
2-Acyl-sn-glycero-3-phosphoethanolamine (n-C18:0) transporter via facilitated diffusion (periplasm) | 2-Acyl-sn-glycero-3-phosphoethanolamine (n-C18:0) [periplasm] -> 2-Acyl-sn-glycero-3-phosphoethanolamine (n-C18:0) [cytosol] | several | - | - | -
2-Acyl-sn-glycero-3-phosphoethanolamine (n-C18:1) transporter via facilitated diffusion (periplasm) | 2-Acyl-sn-glycero-3-phosphoethanolamine (n-C18:1) [periplasm] -> 2-Acyl-sn-glycero-3-phosphoethanolamine (n-C18:1) [cytosol] | several | - | - | -
2-Acyl-sn-glycero-3-phosphoglycerol (n-C12:0) transporter via facilitated diffusion (periplasm) | 2-Acyl-sn-glycero-3-phosphoglycerol (n-C12:0) [periplasm] -> 2-Acyl-sn-glycero-3-phosphoglycerol (n-C12:0) [cytosol] | several | - | - | -
2-Acyl-sn-glycero-3-phosphoglycerol (n-C14:0) transporter via facilitated diffusion (periplasm) | 2-Acyl-sn-glycero-3-phosphoglycerol (n-C14:0) [periplasm] -> 2-Acyl-sn-glycero-3-phosphoglycerol (n-C14:0) [cytosol] | several | - | - | -
2-Acyl-sn-glycero-3-phosphoglycerol (n-C14:1) transporter via facilitated diffusion (periplasm) | 2-Acyl-sn-glycero-3-phosphoglycerol (n-C14:1) [periplasm] -> 2-Acyl-sn-glycero-3-phosphoglycerol (n-C14:1) [cytosol] | several | - | - | -
2-Acyl-sn-glycero-3-phosphoglycerol (n-C16:0) transporter via facilitated diffusion (periplasm) | 2-Acyl-sn-glycero-3-phosphoglycerol (n-C16:0) [periplasm] -> 2-Acyl-sn-glycero-3-phosphoglycerol (n-C16:0) [cytosol] | several | - | - | -
2-Acyl-sn-glycero-3-phosphoglycerol (n-C16:1) transporter via facilitated diffusion (periplasm) | 2-Acyl-sn-glycero-3-phosphoglycerol (n-C16:1) [periplasm] -> 2-Acyl-sn-glycero-3-phosphoglycerol (n-C16:1) [cytosol] | several | - | - | -
2-Acyl-sn-glycero-3-phosphoglycerol (n-C18:0) transporter via facilitated diffusion (periplasm) | 2-Acyl-sn-glycero-3-phosphoglycerol (n-C18:0) [periplasm] -> 2-Acyl-sn-glycero-3-phosphoglycerol (n-C18:0) [cytosol] | several | - | - | -
2-Acyl-sn-glycero-3-phosphoglycerol (n-C18:1) transporter via facilitated diffusion (periplasm) | 2-Acyl-sn-glycero-3-phosphoglycerol (n-C18:1) [periplasm] -> 2-Acyl-sn-glycero-3-phosphoglycerol (n-C18:1) [cytosol] | several | - | - | -
3,4DHBZ1t LPAREN pp RPAREN | H+ [periplasm] + 3,4-Dihydroxybenzoate [periplasm] <-> H+ [cytosol] + 3,4-Dihydroxybenzoate [cytosol] | several | - | - | -
4 hydroxyphenylacetate transport in via proton symport periplasm | H+ [periplasm] + 4-Hydroxyphenylacetate [periplasm] -> H+ [cytosol] + 4-Hydroxyphenylacetate [cytosol] | several | - | WP_010586193.1 | -
Na+/Acetate symport (periplasm) | Acetate [periplasm] + Sodium [periplasm] <-> Acetate [cytosol] + Sodium [cytosol] | several | - | WP_010584919.1 | -
Arginine/agmatine antiport (periplasm) | Agmatine [cytosol] + L-Arginine [periplasm] <-> L-Arginine [cytosol] + Agmatine [periplasm] | several | - | - | -
Arsenite transporter via sodium antiport (periplasm) | Arsenite [cytosol] + Sodium [periplasm] -> Sodium [cytosol] + Arsenite [periplasm] | several | - | - | -
Arsenate reversible transport via symport (periplasm) | H+ [periplasm] + Arsenate [periplasm] <-> Arsenate [cytosol] + H+ [cytosol] | several | - | WP_010584569.1 | -
Butanol transport via proton symport (periplasm) | H+ [periplasm] + Butanol [periplasm] <-> H+ [cytosol] + Butanol [cytosol] | several | - | - | -
Benzoate transport in via proton symport (periplasm) | H+ [periplasm] + Benzoate [periplasm] -> H+ [cytosol] + Benzoate [cytosol] | several | - | WP_010584001.1 | -
L-Cysteinylglycine (Cys-Gly) transport via ABC system (periplasm) | ATP [cytosol] + H2O [cytosol] + Cys-Gly [periplasm] -> ADP [cytosol] + Cys-Gly [cytosol] + H+ [cytosol] + Phosphate [cytosol] | several | - | - | -
CO2 transporter via diffusion (periplasm) | CO2 [periplasm] <-> CO2 [cytosol] | several | - | none (spontaneous) | -
Chromate transport via ABC system (periplasm) | ATP [cytosol] + H2O [cytosol] + Chromate [periplasm] -> ADP [cytosol] + H+ [cytosol] + Phosphate [cytosol] + Chromate [cytosol] | several | - | WP_010585335.1 and WP_010585336.1 and WP_010585337.1 and WP_010585338.1 | -
D-alanine transport in via proton symport (periplasm) | D-Alanine [periplasm] + H+ [periplasm] -> D-Alanine [cytosol] + H+ [cytosol] | several | - | - | -
D-lactate transport via proton symport (periplasm) | H+ [periplasm] + D-Lactate [periplasm] <-> H+ [cytosol] + D-Lactate [cytosol] | several | - | WP_029247846.1 | -
Ethanol reversible transport via diffusion (periplasm) | Ethanol [periplasm] <-> Ethanol [cytosol] | several | - | none (spontaneous) | -
Fatty-acid--CoA ligase (isobutanoate transport via vectoral Co-A coupling) | ATP [cytosol] + CoA [cytosol] + H+ [periplasm] + Isobutyrate [periplasm] -> AMP [cytosol] + H+ [cytosol] + Diphosphate [cytosol] + Isobutyryl-CoA [cytosol] | several | - | WP_010585799.1 | -
Fatty-acid--CoA ligase (butanoate transport via vectoral Co-A coupling) | ATP [cytosol] + CoA [cytosol] + Butyrate (n-C4:0) [periplasm] + H+ [periplasm] -> AMP [cytosol] + Butanoyl-CoA [cytosol] + H+ [cytosol] + Diphosphate [cytosol] | several | - | WP_010585799.1 | -
Fatty-acid--CoA ligase (isovalerate transport via vectoral Co-A coupling) | ATP [cytosol] + CoA [cytosol] + H+ [periplasm] + 3-Methylbutanoic acid [periplasm] -> AMP [cytosol] + H+ [cytosol] + Diphosphate [cytosol] + Isovaleryl-CoA [cytosol] | several | - | WP_010585799.1 | -
Iron (III) transport via ABC system (GTP) (periplasm) | GTP [cytosol] + H2O [cytosol] + Fe3+ [periplasm] -> Fe3+ [cytosol] + GDP [cytosol] + H+ [cytosol] + Phosphate [cytosol] | several | - | WP_010581888.1 | -
Enterochelin transport2 via ABC system periplasm | ATP [cytosol] + Enterochelin [cytosol] + H2O [cytosol] -> ADP [cytosol] + H+ [cytosol] + Phosphate [cytosol] + Enterochelin [periplasm] | several | - | WP_010583599.1 | -
Enterochelin transport (secretion) | Enterochelin [cytosol] + H+ [periplasm] -> H+ [cytosol] + Enterochelin [periplasm] | several | - | WP_010583178.1 | -
D-galactonate transport via proton symport (periplasm) | D-Galactonate [periplasm] + H+ [periplasm] -> D-Galactonate [cytosol] + H+ [cytosol] | several | - | WP_010584328.1 or WP_010584577.1 | -
D-galacturonate transport via proton symport, reversible (periplasm) | D-Galacturonate [periplasm] + H+ [periplasm] <-> D-Galacturonate [cytosol] + H+ [cytosol] | several | - | WP_010583488.1 | -
D-glucuronate transport via proton symport, reversible (periplasm) | D-Glucuronate [periplasm] + H+ [periplasm] <-> D-Glucuronate [cytosol] + H+ [cytosol] | several | - | WP_010583488.1 | -
Glycerol-3-phosphate : phosphate antiporter (periplasm) | Phosphate [cytosol] + Glycerol 3-phosphate [periplasm] -> Glycerol 3-phosphate [cytosol] + Phosphate [periplasm] | several | - | - | -
Glycolate transport via proton symport, reversible (periplasm) | Glycolate [periplasm] + H+ [periplasm] <-> Glycolate [cytosol] + H+ [cytosol] | several | - | WP_029247846.1 | -
Glycolate transport via sodium symport (periplasm) | Glycolate [periplasm] + Sodium [periplasm] -> Glycolate [cytosol] + Sodium [cytosol] | several | - | WP_010584919.1 | -
Glycerol transport via channel (periplasm) | Glycerol [cytosol] <-> Glycerol [periplasm] | several | - | none (spontaneous) | -
H2O transport via diffusion (periplasm) | H2O [periplasm] <-> H2O [cytosol] | several | - | none (spontaneous) | -
Hydrogen transport diffusion (periplasm) | H2 [periplasm] <-> H2 [cytosol] | several | - | none (spontaneous) | -
Hexanoate transport via proton symport, reversible (periplasm) | H+ [periplasm] + Hexanoate (n-C6:0) [periplasm] <-> H+ [cytosol] + Hexanoate (n-C6:0) [cytosol] | several | - | - | -
L-homoserineserine efflux via proton symport | L-Homoserine [cytosol] + H+ [periplasm] -> H+ [cytosol] + L-Homoserine [periplasm] | several | - | WP_010582439.1 | -
Na+/myo-inositol symporter (periplasm) | Myo-Inositol [periplasm] + Sodium [periplasm] -> Myo-Inositol [cytosol] + Sodium [cytosol] | several | - | WP_010584896.1 | -
KDO(2)-lipid IV A transport via ABC system (periplasm) | ATP [cytosol] + H2O [cytosol] + KDO(2)-lipid IV(A) [cytosol] -> ADP [cytosol] + H+ [cytosol] + Phosphate [cytosol] + KDO(2)-lipid IV(A) [periplasm] | several | - | WP_010582548.1 or WP_083843001.1 | -
L-lactate reversible transport via proton symport (periplasm) | H+ [periplasm] + L-Lactate [periplasm] <-> H+ [cytosol] + L-Lactate [cytosol] | several | - | WP_029247846.1 | -
Melibiose transport in via antiport (periplasm) | Melibiose [cytosol] + H+ [periplasm] -> H+ [cytosol] + Melibiose [periplasm] | several | - | WP_010584592.1 or WP_010585924.1 | -
Methanol reversible transport via diffusion (periplasm) | Methanol [periplasm] <-> Methanol [cytosol] | several | - | none (spontaneous) | -
Nitrate transport in via proton symport (periplasm) | H+ [periplasm] + Nitrate [periplasm] -> H+ [cytosol] + Nitrate [cytosol] | several | - | WP_010588349.1 | -
Oxaloacetate transport via proton symport 2 H  periplasm | 2 H+ [periplasm] + Oxaloacetate [periplasm] -> 2 H+ [cytosol] + Oxaloacetate [cytosol] | several | - | WP_010582439.1 | -
Oxalate:Formate antiporter (periplasm) | Formate [cytosol] + Oxalate [periplasm] <-> Oxalate [cytosol] + Formate [periplasm] | several | - | WP_010581683.1 | -
Phosphatidate transport via ABC system (n-C12:0, periplasm) | ATP [cytosol] + H2O [cytosol] + 1,2-didodecanoyl-sn-glycerol 3-phosphate [cytosol] -> ADP [cytosol] + H+ [cytosol] + Phosphate [cytosol] + 1,2-didodecanoyl-sn-glycerol 3-phosphate [periplasm] | several | - | WP_010582548.1 or WP_083843001.1 | -
Phosphatidate transport via ABC system (n-C14:0, periplasm) | ATP [cytosol] + H2O [cytosol] + 1,2-ditetradecanoyl-sn-glycerol 3-phosphate [cytosol] -> ADP [cytosol] + H+ [cytosol] + Phosphate [cytosol] + 1,2-ditetradecanoyl-sn-glycerol 3-phosphate [periplasm] | several | - | WP_010582548.1 or WP_083843001.1 | -
Phosphatidate transport via ABC system (n-C14:1, periplasm) | ATP [cytosol] + H2O [cytosol] + 1,2-ditetradec-7-enoyl-sn-glycerol 3-phosphate [cytosol] -> ADP [cytosol] + H+ [cytosol] + Phosphate [cytosol] + 1,2-ditetradec-7-enoyl-sn-glycerol 3-phosphate [periplasm] | several | - | WP_010582548.1 or WP_083843001.1 | -
Phosphatidate transport via ABC system (n-C16:0, periplasm) | ATP [cytosol] + H2O [cytosol] + 1,2-dihexadecanoyl-sn-glycerol 3-phosphate [cytosol] -> ADP [cytosol] + H+ [cytosol] + Phosphate [cytosol] + 1,2-dihexadecanoyl-sn-glycerol 3-phosphate [periplasm] | several | - | WP_010582548.1 or WP_083843001.1 | -
Phosphatidate transport via ABC system (n-C16:1, periplasm) | ATP [cytosol] + H2O [cytosol] + 1,2-dihexadec-9-enoyl-sn-glycerol 3-phosphate [cytosol] -> ADP [cytosol] + H+ [cytosol] + Phosphate [cytosol] + 1,2-dihexadec-9-enoyl-sn-glycerol 3-phosphate [periplasm] | several | - | WP_010582548.1 or WP_083843001.1 | -
Phosphatidate transport via ABC system (n-C18:0, periplasm) | ATP [cytosol] + H2O [cytosol] + 1,2-dioctadecanoyl-sn-glycerol 3-phosphate [cytosol] -> ADP [cytosol] + H+ [cytosol] + Phosphate [cytosol] + 1,2-dioctadecanoyl-sn-glycerol 3-phosphate [periplasm] | several | - | WP_010582548.1 or WP_083843001.1 | -
Phosphatidate transport via ABC system (n-C18:1, periplasm) | ATP [cytosol] + H2O [cytosol] + 1,2-dioctadec-11-enoyl-sn-glycerol 3-phosphate [cytosol] -> ADP [cytosol] + H+ [cytosol] + Phosphate [cytosol] + 1,2-dioctadec-11-enoyl-sn-glycerol 3-phosphate [periplasm] | several | - | WP_010582548.1 or WP_083843001.1 | -
Phenylacetic acid transport via sodium symport MSF | Sodium [periplasm] + Phenylacetic acid [periplasm] <-> Sodium [cytosol] + Phenylacetic acid [cytosol] | several | - | - | -
Phosphatidylethanolamine transport via ABC system (n-C12:0, periplasm) | ATP [cytosol] + H2O [cytosol] + Phosphatidylethanolamine (didodecanoyl, n-C12:0) [cytosol] -> ADP [cytosol] + H+ [cytosol] + Phosphate [cytosol] + Phosphatidylethanolamine (didodecanoyl, n-C12:0) [periplasm] | several | - | WP_010582548.1 or WP_010583439.1 or WP_083843001.1 | -
Phosphatidylethanolamine transport via ABC system (n-C14:0, periplasm) | ATP [cytosol] + H2O [cytosol] + Phosphatidylethanolamine (ditetradecanoyl, n-C14:0) [cytosol] -> ADP [cytosol] + H+ [cytosol] + Phosphate [cytosol] + Phosphatidylethanolamine (ditetradecanoyl, n-C14:0) [periplasm] | several | - | WP_010582548.1 or WP_083843001.1 | -
Phosphatidylethanolamine transport via ABC system (n-C14:1, periplasm) | ATP [cytosol] + H2O [cytosol] + Phosphatidylethanolamine (ditetradec-7-enoyl, n-C14:1) [cytosol] -> ADP [cytosol] + H+ [cytosol] + Phosphate [cytosol] + Phosphatidylethanolamine (ditetradec-7-enoyl, n-C14:1) [periplasm] | several | - | WP_010582548.1 or WP_083843001.1 | -
Phosphatidylethanolamine transport via ABC system (n-C16:0, periplasm) | ATP [cytosol] + H2O [cytosol] + Phosphatidylethanolamine (dihexadecanoyl, n-C16:0) [cytosol] -> ADP [cytosol] + H+ [cytosol] + Phosphate [cytosol] + Phosphatidylethanolamine (dihexadecanoyl, n-C16:0) [periplasm] | several | - | WP_010582548.1 or WP_010583439.1 or WP_083843001.1 | -
Phosphatidylethanolamine transport via ABC system (n-C16:1, periplasm) | ATP [cytosol] + H2O [cytosol] + Phosphatidylethanolamine (dihexadec-9enoyl, n-C16:1) [cytosol] -> ADP [cytosol] + H+ [cytosol] + Phosphate [cytosol] + Phosphatidylethanolamine (dihexadec-9enoyl, n-C16:1) [periplasm] | several | - | WP_010582548.1 or WP_010583439.1 or WP_083843001.1 | -
Phosphatidylethanolamine transport via ABC system (n-C18:0, periplasm) | ATP [cytosol] + H2O [cytosol] + Phosphatidylethanolamine (dioctadecanoyl, n-C18:0) [cytosol] -> ADP [cytosol] + H+ [cytosol] + Phosphate [cytosol] + Phosphatidylethanolamine (dioctadecanoyl, n-C18:0) [periplasm] | several | - | WP_010582548.1 or WP_010583439.1 or WP_083843001.1 | -
Phosphatidylethanolamine transport via ABC system (n-C18:1, periplasm) | ATP [cytosol] + H2O [cytosol] + Phosphatidylethanolamine (dioctadec-11-enoyl, n-C18:1) [cytosol] -> ADP [cytosol] + H+ [cytosol] + Phosphate [cytosol] + Phosphatidylethanolamine (dioctadec-11-enoyl, n-C18:1) [periplasm] | several | - | WP_010582548.1 or WP_010583439.1 or WP_083843001.1 | -
Phosphatidylglycerol transport via ABC system (n-C12:0, periplasm) | ATP [cytosol] + H2O [cytosol] + Phosphatidylglycerol (didodecanoyl, n-C12:0) [cytosol] -> ADP [cytosol] + H+ [cytosol] + Phosphate [cytosol] + Phosphatidylglycerol (didodecanoyl, n-C12:0) [periplasm] | several | - | WP_010582548.1 or WP_083843001.1 | -
Phosphatidylglycerol transport via ABC system (n-C14:0, periplasm) | ATP [cytosol] + H2O [cytosol] + Phosphatidylglycerol (ditetradecanoyl, n-C14:0) [cytosol] -> ADP [cytosol] + H+ [cytosol] + Phosphate [cytosol] + Phosphatidylglycerol (ditetradecanoyl, n-C14:0) [periplasm] | several | - | WP_010582548.1 or WP_083843001.1 | -
Phosphatidylglycerol transport via ABC system (n-C14:1, periplasm) | ATP [cytosol] + H2O [cytosol] + Phosphatidylglycerol (ditetradec-7-enoyl, n-C14:1) [cytosol] -> ADP [cytosol] + H+ [cytosol] + Phosphate [cytosol] + Phosphatidylglycerol (ditetradec-7-enoyl, n-C14:1) [periplasm] | several | - | WP_010582548.1 or WP_083843001.1 | -
Phosphatidylglycerol transport via ABC system (n-C16:0, periplasm) | ATP [cytosol] + H2O [cytosol] + Phosphatidylglycerol (dihexadecanoyl, n-C16:0) [cytosol] -> ADP [cytosol] + H+ [cytosol] + Phosphate [cytosol] + Phosphatidylglycerol (dihexadecanoyl, n-C16:0) [periplasm] | several | - | WP_010582548.1 or WP_083843001.1 | -
Phosphatidylglycerol transport via ABC system (n-C16:1, periplasm) | ATP [cytosol] + H2O [cytosol] + Phosphatidylglycerol (dihexadec-9-enoyl, n-C16:1) [cytosol] -> ADP [cytosol] + H+ [cytosol] + Phosphate [cytosol] + Phosphatidylglycerol (dihexadec-9-enoyl, n-C16:1) [periplasm] | several | - | WP_010582548.1 or WP_083843001.1 | -
Phosphatidylglycerol transport via ABC system (n-C18:0, periplasm) | ATP [cytosol] + H2O [cytosol] + Phosphatidylglycerol (dioctadecanoyl, n-C18:0) [cytosol] -> ADP [cytosol] + H+ [cytosol] + Phosphate [cytosol] + Phosphatidylglycerol (dioctadecanoyl, n-C18:0) [periplasm] | several | - | WP_010582548.1 or WP_083843001.1 | -
Phosphatidylglycerol transport via ABC system (n-C18:1, periplasm) | ATP [cytosol] + H2O [cytosol] + Phosphatidylglycerol (dioctadec-11-enoyl, n-C18:1) [cytosol] -> ADP [cytosol] + H+ [cytosol] + Phosphate [cytosol] + Phosphatidylglycerol (dioctadec-11-enoyl, n-C18:1) [periplasm] | several | - | WP_010582548.1 or WP_083843001.1 | -
Phosphatidylglycerophosphate transport via ABC system (n-C12:0, periplasm) | ATP [cytosol] + H2O [cytosol] + Phosphatidylglycerophosphate (didodecanoyl, n-C12:0) [cytosol] -> ADP [cytosol] + H+ [cytosol] + Phosphate [cytosol] + Phosphatidylglycerophosphate (didodecanoyl, n-C12:0) [periplasm] | several | - | WP_010582548.1 or WP_010583439.1 or WP_083843001.1 | -
Phosphatidylglycerophosphate transport via ABC system (n-C14:0, periplasm) | ATP [cytosol] + H2O [cytosol] + Phosphatidylglycerophosphate (ditetradecanoyl, n-C14:0) [cytosol] -> ADP [cytosol] + H+ [cytosol] + Phosphate [cytosol] + Phosphatidylglycerophosphate (ditetradecanoyl, n-C14:0) [periplasm] | several | - | WP_010582548.1 or WP_083843001.1 | -
Phosphatidylglycerophosphate transport via ABC system (n-C14:1, periplasm) | ATP [cytosol] + H2O [cytosol] + Phosphatidylglycerophosphate (ditetradec-7-enoyl, n-C14:1) [cytosol] -> ADP [cytosol] + H+ [cytosol] + Phosphate [cytosol] + Phosphatidylglycerophosphate (ditetradec-7-enoyl, n-C14:1) [periplasm] | several | - | WP_010582548.1 or WP_083843001.1 | -
Phosphatidylglycerophosphate transport via ABC system (n-C16:0, periplasm) | ATP [cytosol] + H2O [cytosol] + Phosphatidylglycerophosphate (dihexadecanoyl, n-C16:0) [cytosol] -> ADP [cytosol] + H+ [cytosol] + Phosphate [cytosol] + Phosphatidylglycerophosphate (dihexadecanoyl, n-C16:0) [periplasm] | several | - | WP_010582548.1 or WP_010583439.1 or WP_083843001.1 | -
Phosphatidylglycerophosphate transport via ABC system (n-C16:1, periplasm) | ATP [cytosol] + H2O [cytosol] + Phosphatidylglycerophosphate (dihexadec-9-enoyl, n-C16:1) [cytosol] -> ADP [cytosol] + H+ [cytosol] + Phosphate [cytosol] + Phosphatidylglycerophosphate (dihexadec-9-enoyl, n-C16:1) [periplasm] | several | - | WP_010582548.1 or WP_010583439.1 or WP_083843001.1 | -
Phosphatidylglycerophosphate transport via ABC system (n-C18:0, periplasm) | ATP [cytosol] + H2O [cytosol] + Phosphatidylglycerophosphate (dioctadecanoyl, n-C18:0) [cytosol] -> ADP [cytosol] + H+ [cytosol] + Phosphate [cytosol] + Phosphatidylglycerophosphate (dioctadecanoyl, n-C18:0) [periplasm] | several | - | WP_010582548.1 or WP_010583439.1 or WP_083843001.1 | -
Phosphatidylglycerophosphate transport via ABC system (n-C18:1, periplasm) | ATP [cytosol] + H2O [cytosol] + Phosphatidylglycerophosphate (dioctadec-11-enoyl, n-C18:1) [cytosol] -> ADP [cytosol] + H+ [cytosol] + Phosphate [cytosol] + Phosphatidylglycerophosphate (dioctadec-11-enoyl, n-C18:1) [periplasm] | several | - | WP_010582548.1 or WP_010583439.1 or WP_083843001.1 | -
Na+/Propionate symporter (periplasm) | Sodium [periplasm] + Propionate (n-C3:0) [periplasm] -> Sodium [cytosol] + Propionate (n-C3:0) [cytosol] | several | - | - | -
L-proline reversible transport via proton symport (periplasm) | H+ [periplasm] + L-Proline [periplasm] <-> H+ [cytosol] + L-Proline [cytosol] | several | - | WP_010584001.1 | -
D-ribose transport via ABC system (periplasm) | ATP [cytosol] + H2O [cytosol] + D-Ribose [periplasm] -> ADP [cytosol] + H+ [cytosol] + Phosphate [cytosol] + D-Ribose [cytosol] | several | 3.6.3.17 | WP_010585770.1 | -
Salmochelin S4 transport via ABC system periplasm | ATP [cytosol] + H2O [cytosol] + Salmochelin-S4 [cytosol] -> ADP [cytosol] + H+ [cytosol] + Phosphate [cytosol] + Salmochelin-S4 [periplasm] | several | - | WP_010583599.1 | -
Sulfite transport via ABC system (periplasm) | ATP [cytosol] + H2O [cytosol] + Sulfite [periplasm] -> ADP [cytosol] + H+ [cytosol] + Phosphate [cytosol] + Sulfite [cytosol] | several | - | WP_010585335.1 and WP_010585336.1 and WP_010585337.1 and WP_010585338.1 | -
Taurine transport via ABC system (periplasm) | ATP [cytosol] + H2O [cytosol] + Taurine [periplasm] -> ADP [cytosol] + H+ [cytosol] + Phosphate [cytosol] + Taurine [cytosol] | several | 3.6.3.36 | - | -
Urea transport via facilitate diffusion (periplasm) | Urea [periplasm] <-> Urea [cytosol] | several | - | WP_010586948.1 | -
L-xylulose transport in via proton symport (periplasm) | H+ [periplasm] + L-Xylulose [periplasm] -> H+ [cytosol] + L-Xylulose [cytosol] | several | - | - | -
L-arabinose transport via proton symport (periplasm) | L-Arabinose [periplasm] + H+ [periplasm] <-> L-Arabinose [cytosol] + H+ [cytosol] | several | - | WP_010588391.1 | -
L-arabinose transport via proton antiport (periplasm) | L-Arabinose [cytosol] + H+ [periplasm] -> H+ [cytosol] + L-Arabinose [periplasm] | several | - | WP_010584592.1 or WP_010585924.1 | -
Cadmium (Cd+2) transport out via proton antiport (periplasm) | Cadmium [cytosol] + H+ [periplasm] + Potassium [periplasm] -> H+ [cytosol] + Potassium [cytosol] + Cadmium [periplasm] | several | - | (WP_010581668.1 and WP_010584358.1 and WP_010585083.1 and WP_010587355.1) or (WP_010586341.1 and WP_010587355.1 and WP_010587549.1 and WP_029247116.1) | -
Ammonium transport out via K+ antiport (periplasm) | Potassium [cytosol] + Ammonium [periplasm] -> Ammonium [cytosol] + Potassium [periplasm] | several | - | WP_010585011.1 | -
Cobalt transport out via proton antiporter (periplasm) | Co2+ [cytosol] + H+ [periplasm] + Potassium [periplasm] -> H+ [cytosol] + Potassium [cytosol] + Co2+ [periplasm] | several | - | (WP_010581668.1 and WP_010584358.1 and WP_010585083.1 and WP_010587355.1) or (WP_010586341.1 and WP_010587355.1 and WP_010587549.1 and WP_029247116.1) | -
Iron(II) transport out via antiport (periplasm) | Fe2+ [cytosol] + H+ [periplasm] + Potassium [periplasm] -> H+ [cytosol] + Potassium [cytosol] + Fe2+ [periplasm] | several | - | (WP_010581668.1 and WP_010584358.1 and WP_010585083.1 and WP_010587355.1) or (WP_010586341.1 and WP_010587355.1 and WP_010587549.1 and WP_029247116.1) | -
Iron (II) transport via ABC system (GTP) (periplasm) | GTP [cytosol] + H2O [cytosol] + Fe2+ [periplasm] -> Fe2+ [cytosol] + GDP [cytosol] + H+ [cytosol] + Phosphate [cytosol] | several | - | WP_010581888.1 | -
Nickel transport out via antiport (periplasm) | Nickel [cytosol] + H+ [periplasm] + Potassium [periplasm] -> H+ [cytosol] + Potassium [cytosol] + Nickel [periplasm] | several | - | (WP_010581668.1 and WP_010584358.1 and WP_010585083.1 and WP_010587355.1) or (WP_010586341.1 and WP_010587355.1 and WP_010587549.1 and WP_029247116.1) | -
Zinc transport out via antiport (periplasm) | Zinc [cytosol] + H+ [periplasm] + Potassium [periplasm] -> H+ [cytosol] + Potassium [cytosol] + Zinc [periplasm] | several | - | (WP_010581668.1 and WP_010584358.1 and WP_010585083.1 and WP_010587355.1) or (WP_010586341.1 and WP_010587355.1 and WP_010587549.1 and WP_029247116.1) | -
D-arabinose transport via proton symport (periplasm) | H+ [periplasm] + D Arabinose [periplasm] -> H+ [cytosol] + D Arabinose [cytosol] | several | - | WP_010588391.1 | -
D-arabinose transport via proton antiport (periplasm) | H+ [periplasm] + D Arabinose [cytosol] -> H+ [cytosol] + D Arabinose [periplasm] | several | - | WP_010584592.1 or WP_010585924.1 | -
Indole transport via proton symport, irreversible (periplasm) | H+ [cytosol] + Indole [cytosol] -> H+ [periplasm] + Indole [periplasm] | several | - | WP_010583042.1 or WP_010585556.1 or (WP_010585556.1 and WP_010586699.1) or (WP_010585318.1 and WP_010585556.1 and WP_010586699.1) | -
Indole transport via proton symport, reversible (periplasm) | H+ [periplasm] + Indole [periplasm] <-> H+ [cytosol] + Indole [cytosol] | several | - | - | -
Lactose transport via proton aniport (periplasm) | Lactose [cytosol] + H+ [periplasm] -> H+ [cytosol] + Lactose [periplasm] | several | - | WP_010584592.1 or WP_010585924.1 | -
Lactose transport via proton symport (periplasm) | H+ [periplasm] + Lactose [periplasm] <-> H+ [cytosol] + Lactose [cytosol] | several | - | - | -
L-threonine efflux transport via proton antiport (periplasm) | L-Threonine [cytosol] + H+ [periplasm] -> H+ [cytosol] + L-Threonine [periplasm] | several | - | WP_010582439.1 | -
L-threonine reversible transport via proton symport (periplasm) | H+ [periplasm] + L-Threonine [periplasm] <-> H+ [cytosol] + L-Threonine [cytosol] | several | - | - | -

Subsystem: Transport, Inner Membrane